# Biosynthesis of nucleotide sugars - Alteromonas algae
KEGG pathway aale01250
Organism: Alteromonas algae (Prokaryotes > Bacteria > other Gammaproteobacteria > Alteromonas)
Derived from the reference map by orthology, which does not show that the pathway is active here.
Only part of this genome's gene assignments is listed here.
Class: Pathway map

## UDP-MurNAc biosynthesis, Fru-6P => UDP-MurNAc (module M00995, complete in this genome)
1. D-Fructose 6-phosphate => D-Glucosamine 6-phosphate. L-Glutamine + D-Fructose 6-phosphate <=> L-Glutamate + D-Glucosamine 6-phosphate (R00768, EC 2.6.1.16). Catalysed by glutamine---fructose-6-phosphate transaminase (isomerizing): nagB-II (ACOJRU_01550), glmS (ACOJRU_16560).
2. D-Glucosamine 6-phosphate => alpha-D-Glucosamine 1-phosphate. Reaction R02060.
3. alpha-D-Glucosamine 1-phosphate => N-Acetyl-alpha-D-glucosamine 1-phosphate. Acetyl-CoA + alpha-D-Glucosamine 1-phosphate <=> CoA + N-Acetyl-alpha-D-glucosamine 1-phosphate (R05332, EC 2.3.1.157). Catalysed by bifunctional UDP-N-acetylglucosamine pyrophosphorylase / glucosamine-1-phosphate N-acetyltransferase: glmU (ACOJRU_16575).
4. N-Acetyl-alpha-D-glucosamine 1-phosphate => UDP-N-acetyl-alpha-D-glucosamine. UTP + N-Acetyl-alpha-D-glucosamine 1-phosphate <=> Diphosphate + UDP-N-acetyl-alpha-D-glucosamine (R00416, EC 2.7.7.23). Catalysed by bifunctional UDP-N-acetylglucosamine pyrophosphorylase / glucosamine-1-phosphate N-acetyltransferase: glmU.
5. UDP-N-acetyl-alpha-D-glucosamine => UDP-N-acetyl-3-(1-carboxyvinyl)-D-glucosamine. Phosphoenolpyruvate + UDP-N-acetyl-alpha-D-glucosamine <=> UDP-N-acetyl-3-(1-carboxyvinyl)-D-glucosamine + Orthophosphate (R00660, EC 2.5.1.7). Catalysed by UDP-N-acetylglucosamine 1-carboxyvinyltransferase: murA (ACOJRU_03480).
6. UDP-N-acetyl-3-(1-carboxyvinyl)-D-glucosamine => UDP-N-acetylmuramate. Reaction R03191 or R03192.

## CMP-KDO biosynthesis, ribulose-5P => CMP-KDO (module M00063, complete in this genome)
1. D-Ribulose 5-phosphate => D-Arabinose 5-phosphate. Reaction R01530.
2. D-Arabinose 5-phosphate => 3-Deoxy-D-manno-octulosonate 8-phosphate. 3-Deoxy-D-manno-octulosonate 8-phosphate + Orthophosphate <=> Phosphoenolpyruvate + D-Arabinose 5-phosphate + H2O (R03254, EC 2.5.1.55). Catalysed by 2-dehydro-3-deoxyphosphooctonate aldolase (KDO 8-P synthase): kdsA (ACOJRU_06825).
3. 3-Deoxy-D-manno-octulosonate 8-phosphate => 3-Deoxy-D-manno-octulosonate. 3-Deoxy-D-manno-octulosonate 8-phosphate + H2O <=> 3-Deoxy-D-manno-octulosonate + Orthophosphate (R03350, EC 3.1.3.45). Catalysed by 3-deoxy-D-manno-octulosonate 8-phosphate phosphatase (KDO 8-P phosphatase): kdsC (ACOJRU_03435).
4. 3-Deoxy-D-manno-octulosonate => CMP-3-deoxy-D-manno-octulosonate. CTP + 3-Deoxy-D-manno-octulosonate <=> Diphosphate + CMP-3-deoxy-D-manno-octulosonate (R03351, EC 2.7.7.38). Catalysed by 3-deoxy-manno-octulosonate cytidylyltransferase (CMP-KDO synthetase): kdsB (ACOJRU_09365).

## UDP-Glc biosynthesis, Glc => UDP-Glc (module M00549, complete in this genome)
1. alpha-D-Glucose => alpha-D-Glucose 6-phosphate. ATP + alpha-D-Glucose <=> ADP + alpha-D-Glucose 6-phosphate (R01786, EC 2.7.1.2). Catalysed by glucokinase: glk (ACOJRU_10495).
2. alpha-D-Glucose 6-phosphate => D-Glucose 1-phosphate. D-Glucose 1-phosphate <=> alpha-D-Glucose 6-phosphate (R00959, EC 5.4.2.2). Catalysed by phosphoglucomutase: pgm (ACOJRU_06885).
3. D-Glucose 1-phosphate => UDP-glucose. UTP + D-Glucose 1-phosphate <=> Diphosphate + UDP-glucose (R00289, EC 2.7.7.9). Catalysed by UTP--glucose-1-phosphate uridylyltransferase: galU (ACOJRU_04220).

## dTDP-L-Rha biosynthesis, Glc-1P => dTDP-L-Rha (module M00793, complete in this genome)
1. D-Glucose 1-phosphate => dTDP-glucose. Reaction R02328.
2. dTDP-glucose => dTDP-4-oxo-6-deoxy-D-glucose. dTDP-glucose <=> dTDP-4-oxo-6-deoxy-D-glucose + H2O (R06513, EC 4.2.1.46). Catalysed by dTDP-glucose 4,6-dehydratase: rfbB (ACOJRU_15100).
3. dTDP-4-oxo-6-deoxy-D-glucose => dTDP-4-dehydro-beta-L-rhamnose. Reaction R06514.
4. dTDP-4-dehydro-beta-L-rhamnose => dTDP-L-rhamnose. dTDP-L-rhamnose + NADP+ <=> dTDP-4-dehydro-beta-L-rhamnose + NADPH + H+ (R02777, EC 1.1.1.133). Catalysed by dTDP-4-dehydrorhamnose reductase: rfbD (ACOJRU_15105).

## GDP-L-Fuc biosynthesis, GDP-Man => GDP-L-Fuc (module M01016, complete in this genome)
1. GDP-mannose => GDP-4-dehydro-6-deoxy-D-mannose. GDP-mannose <=> GDP-4-dehydro-6-deoxy-D-mannose + H2O (R00888, EC 4.2.1.47). Catalysed by GDPmannose 4,6-dehydratase: gmd (ACOJRU_15215).
2. GDP-4-dehydro-6-deoxy-D-mannose => GDP-L-fucose. GDP-L-fucose + NADP+ <=> GDP-4-dehydro-6-deoxy-D-mannose + NADPH + H+ (R05692, EC 1.1.1.271). Catalysed by GDP-L-fucose synthase: fcl (ACOJRU_15210).

## Further reactions
  UDP-N-acetyl-alpha-D-glucosamine => UDP-2-acetamido-2,6-dideoxy-beta-L-arabino-hexos-4-ulose. UDP-N-acetyl-alpha-D-glucosamine <=> UDP-2-acetamido-2,6-dideoxy-beta-L-arabino-hexos-4-ulose + H2O (R09697, EC 4.2.1.115). Catalysed by UDP-N-acetylglucosamine 4,6-dehydratase: pseB (ACOJRU_04680).
  alpha-D-Galactose => alpha-D-Galactose 1-phosphate. ATP + alpha-D-Galactose <=> ADP + alpha-D-Galactose 1-phosphate (R01092, EC 2.7.1.6). Catalysed by galactokinase: galK (ACOJRU_01090).
  UDP-N-acetyl-alpha-D-glucosamine <=> UDP-N-acetyl-D-mannosamine (R00420, EC 5.1.3.14). Catalysed by UDP-N-acetylglucosamine 2-epimerase (non-hydrolysing): wecB (ACOJRU_15145).
  UDP-glucose <=> UDP-alpha-D-galactose (R00291, EC 5.1.3.2). Catalysed by UDP-glucose 4-epimerase: galE (ACOJRU_04165).
  D-Glucose 1-phosphate => ADP-glucose. ATP + D-Glucose 1-phosphate <=> Diphosphate + ADP-glucose (R00948, EC 2.7.7.27). Catalysed by glucose-1-phosphate adenylyltransferase: glgC (ACOJRU_07335).
  alpha-D-Glucose 6-phosphate <=> D-Fructose 6-phosphate (R13199, EC 5.3.1.9). Catalysed by glucose-6-phosphate isomerase: pgi (ACOJRU_13485).

## Modules complete in this genome
  CMP-KDO biosynthesis, ribulose-5P => CMP-KDO (M00063)
  UDP-Glc biosynthesis, Glc => UDP-Glc (M00549)
  UDP-Gal biosynthesis, Gal => UDP-Gal (M00554)
  dTDP-L-Rha biosynthesis, Glc-1P => dTDP-L-Rha (M00793)
  UDP-GlcNAc biosynthesis, prokaryotes, Fru-6P => UDP-GlcNAc (M00909)
  UDP-MurNAc biosynthesis, Fru-6P => UDP-MurNAc (M00995)
  GDP-L-Fuc biosynthesis, GDP-Man => GDP-L-Fuc (M01016)
  UDP-ManNAcA biosynthesis, UDP-GlcNAc => UDP-ManNAcA (M01014)
